Cardiolipin Biosynthesis CL(a-15:0/18:2(9Z,11Z)/i-20:0/a-21:0) (SMP0242052)

Organism: Homo sapiens
Category: Metabolite Pathway / Metabolic

Reactions among these elements:
1. Dihydroxyacetone phosphate + NADH => Glycerol 3-phosphate + NAD; catalyst: Glycerol-3-phosphate dehydrogenase [NAD(+)], cytoplasmic (GPD1)

Proteins:
Glycerol-3-phosphate dehydrogenase [NAD(+)], cytoplasmic (GPD1, P21695); 1-Acyl-sn-glycerol-3-phosphate acyltransferase epsilon (AGPAT5, Q9NUQ2); Phosphatidate cytidylyltransferase 2 (CDS2, O95674); CDP-diacylglycerol--glycerol-3-phosphate 3-phosphatidyltransferase, mitochondrial (PGS1, Q32NB8); Phosphatidylglycerophosphatase and protein-tyrosine phosphatase 1 (PTPMT1, Q8WUK0); Cardiolipin synthase (CRLS1, Q9UJA2); Glycerol-3-phosphate acyltransferase

Genes in the diagram:
GPAM

Metabolites:
(9Z,11Z)-Octadecadienoyl-CoA; Anteisopentadecanoyl-CoA; CDP-DG(a-15:0/18:2(9Z,11Z)); CDP-DG(i-20:0/a-21:0); Coenzyme A; Cytidine monophosphate; Cytidine triphosphate; Dihydroxyacetone phosphate; Glycerol 3-phosphate; Hydrogen Ion; NAD; NADH; PG(16:0/16:0); Phosphate; Pyrophosphate; Water

Description:
Cardiolipin (CL) is an important component of the inner mitochondrial membrane where it constitutes about 20% of the total lipid composition. It is essential for the optimal function of numerous enzymes that are involved in mitochondrial energy metabolism (Wikipedia). Cardiolipin biosynthesis occurs mainly in the mitochondria, but there also exists an alternative synthesis route for CDP-diacylglycerol that takes place in the endoplasmic reticulum. This second route may supplement this pathway. All membrane-localized enzymes are coloured dark green in the image. First, dihydroxyacetone phosphate (or glycerone phosphate) from glycolysis is used by the cytosolic enzyme glycerol-3-phosphate dehydrogenase [NAD(+)] to synthesize sn-glycerol 3-phosphate. Second, the mitochondrial outer membrane enzyme glycerol-3-phosphate acyltransferase esterifies an acyl-group to the sn-1 position of sn-glycerol 3-phosphate to form 1-acyl-sn-glycerol 3-phosphate (lysophosphatidic acid or LPA). Third, the enzyme 1-acyl-sn-glycerol-3-phosphate acyltransferase converts LPA into phosphatidic acid (PA or 1,2-diacyl-sn-glycerol 3-phosphate) by esterifying an acyl-group to the sn-2 position of the glycerol backbone. PA is then transferred to the inner mitochondrial membrane to continue cardiolipin synthesis. Fourth, magnesium-dependent phosphatidate cytidylyltransferase catalyzes the conversion of PA into CDP-diacylglycerol. Fifth, CDP-diacylglycerol--glycerol-3-phosphate 3-phosphatidyltransferase synthesizes phosphatidylglycerophosphate (PGP). Sixth, phosphatidylglycerophosphatase and protein-tyrosine phosphatase dephosphorylates PGP to form phosphatidylglycerol (PG). Last, cardiolipin synthase catalyzes the synthesis of cardiolipin by transferring a phosphatidyl group from a second CDP-diacylglycerol to PG. It requires a divalent metal cation cofactor.

References:
PMID 16678169, PMID 21173190, PMID 22409430, PMID 16460752, PMID 24549054, PMID 7772607, PMID 14702039, PMID 17974005